Calvin-Benson-Bassham cycle in an organism or community that the file does not name
Subsystem of Borkfalkia_sp904373255_corn_gapFilled_adapted (ParkinsonLab/Chicken_microbiome), a genome-scale metabolic model of an organism or community that the file does not name. It holds 18 reactions and 3 genes.

reaction | equation | compartment | EC | gene rule | PMID
rxn00782_c0: D-Glyceraldehyde-3-phosphate:NADP+ oxidoreductase(phosphorylating) | H+ + NADPH + 1,3-Bisphospho-D-glycerate -> Phosphate + NADP + Glyceraldehyde3-phosphate | cytosol | 1.2.1.13 | k141_279_890_1891 | -
rxn00785_c0: D-Fructose 6-phosphate:D-glyceraldehyde-3-phosphate glycolaldehyde transferase | D-fructose-6-phosphate + Glyceraldehyde3-phosphate <-> D-Xylulose5-phosphate + D-Erythrose4-phosphate | cytosol | 2.2.1.1 | k141_331_4567_6534 | -
rxn01116_c0: D-Ribulose-5-phosphate 3-epimerase | D-Ribulose5-phosphate <-> D-Xylulose5-phosphate | cytosol | 5.1.3.1 | - | -
rxn01200_c0: Sedoheptulose-7-phosphate:D-glyceraldehyde-3-phosphate glycolaldehyde transferase | Glyceraldehyde3-phosphate + Sedoheptulose7-phosphate <-> ribose-5-phosphate + D-Xylulose5-phosphate | cytosol | 2.2.1.1 | k141_331_4567_6534 | -
rxn00777_c0: D-ribose-5-phosphate aldose-ketose-isomerase | ribose-5-phosphate <-> D-Ribulose5-phosphate | cytosol | 5.3.1.6 | - | -
rxn15114_c0: D-ribose-5-phosphate aldose-ketose-isomerase | alpha-D-Ribose 5-phosphate <-> D-Ribulose5-phosphate | cytosol | 5.3.1.6 | - | -
rxn04443_c0: sedoheptulose-7-phosphate:D-glyceraldehyde-3-phosphate glycolaldehydetransferase | ribose-5-phosphate + Aminofructose 6-phosphate <-> Sedoheptulose7-phosphate + Iminoerythrose 4-phosphate | cytosol | 2.2.1.1 | k141_331_4567_6534 | -
rxn04678_c0: D-Sedoheptulose-7-phosphate:thiamin diphosphate glycolaldehydetransferase | TPP + Sedoheptulose7-phosphate <-> ribose-5-phosphate + 2-(1,2-Dihydroxyethyl)-TPP | cytosol | 2.2.1.1 | k141_331_4567_6534 | -
rxn04676_c0: D-xylulose-5-phosphate:thiamin diphosphate glycolaldehydetransferase | TPP + D-Xylulose5-phosphate <-> Glyceraldehyde3-phosphate + 2-(1,2-Dihydroxyethyl)-TPP | cytosol | 2.2.1.1 | k141_331_4567_6534 | -
rxn00786_c0: D-fructose-1,6-bisphosphate D-glyceraldehyde-3-phosphate-lyase (glycerone-phosphate-forming) | D-fructose-1,6-bisphosphate <-> Glyceraldehyde3-phosphate + Glycerone-phosphate | cytosol | 4.1.2.13, 4.1.2.7 | k141_194_1_912 | -
rxn01334_c0: Sedoheptulose 1,7-bisphosphate D-glyceraldehyde-3-phosphate-lyase | Sedoheptulose 1,7-bisphosphate <-> D-Erythrose4-phosphate + Glycerone-phosphate | cytosol | 4.1.2.13, 4.1.2.7 | k141_194_1_912 | -
rxn01870_c0: D-Fructose 1-phosphate D-glyceraldehyde-3-phosphate-lyase | D-fructose-1-phosphate <-> D-Glyceraldehyde + Glycerone-phosphate | cytosol | 4.1.2.13, 4.1.2.7 | k141_194_1_912 | -
rxn15116_c0: beta-D-fructose-1,6-bisphosphate D-glyceraldehyde-3-phosphate-lyase (glycerone-phosphate-forming) | 1,6-di-O-phosphonato-beta-D-fructofuranose <-> Glyceraldehyde3-phosphate + Glycerone-phosphate | cytosol | 4.1.2.13, 4.1.2.7 | k141_194_1_912 | -
rxn15228_c0: Sedoheptulose-7-phosphate:D-glyceraldehyde-3-phosphate glycolaldehyde transferase | Glyceraldehyde3-phosphate + Sedoheptulose7-phosphate <-> D-Xylulose5-phosphate + alpha-D-Ribose 5-phosphate | cytosol | 2.2.1.1 | k141_331_4567_6534 | -
rxn15271_c0: beta-D-Fructose 6-phosphate:D-glyceraldehyde-3-phosphate glycolaldehyde transferase | Glyceraldehyde3-phosphate + 6-O-phosphonato-beta-D-fructofuranose <-> D-Xylulose5-phosphate + D-Erythrose4-phosphate | cytosol | 2.2.1.1 | k141_331_4567_6534 | -
rxn15630_c0: sedoheptulose-7-phosphate:D-glyceraldehyde-3-phosphate glycolaldehydetransferase | Aminofructose 6-phosphate + alpha-D-Ribose 5-phosphate <-> Sedoheptulose7-phosphate + Iminoerythrose 4-phosphate | cytosol | 2.2.1.1 | k141_331_4567_6534 | -
rxn15640_c0: D-Sedoheptulose-7-phosphate:thiamin diphosphate glycolaldehydetransferase | TPP + Sedoheptulose7-phosphate <-> 2-(1,2-Dihydroxyethyl)-TPP + alpha-D-Ribose 5-phosphate | cytosol | 2.2.1.1 | k141_331_4567_6534 | -
rxn33862_c0: Ribulose Phosphate 3 Epimerase | L-ribulose-5-phosphate <-> L-Xylulose 5-phosphate | cytosol | 5.1.3.1 | - | -